16bestgem Phaeodactylum tricornutum: TCA cycle IV (2-oxoglutarate decarboxylase)
Organism: Phaeodactylum tricornutum
6 reactions and 19 genes.

- (S)-malate <-> fumarate + H2O in the cytosol. precursor of fumarase fumarase, encoded by (PHATRDRAFT_19708) or (PHATRDRAFT_9319) or (PHATRDRAFT_36139) or (PHATRDRAFT_39311).
- an electron-transfer quinone + succinate <-> an electron-transfer quinol + fumarate in the cytosol. succinate dehydrogenase flavoprotein, encoded by (PHATRDRAFT_30807) or (PHATR_41812) or (PHATR_18516) or (PHATRDRAFT_52539) or (PHATRDRAFT_51720).
- D-threo-isocitrate + NADP+ <-> 2-oxoglutarate + CO2 + NADPH in the cytosol. IDH (ambiguous), encoded by (PHATRDRAFT_14762) or (PHATRDRAFT_45017).
- (S)-malate + NAD+ <-> oxaloacetate + NADH + H+ in the cytosol. (S)-malate:NAD+ oxidoreductase, encoded by (PHATRDRAFT_51297) or (PHATRDRAFT_48376) or (PHATR_18585) or (PHATRDRAFT_54834).
- acetyl-CoA + H2O + oxaloacetate -> citrate + coenzyme A + H+ in the cytosol. Citrate oxaloacetate-lyase ((pro-3S)-CH2COO- -> acetyl-CoA), encoded by (PHATRDRAFT_30145) or (PHATRDRAFT_26714).
- succinate semialdehyde + NADP+ + H2O -> succinate + NADPH + 2 H+ in the cytosol. Succinate-semialdehyde:NADP+ oxidoreductase, encoded by (PHATRDRAFT_48866) or (PHATR_28191).

Genes: PHATRDRAFT_30145, PHATRDRAFT_26714, PHATRDRAFT_19708, PHATRDRAFT_9319, PHATRDRAFT_36139, PHATRDRAFT_39311, PHATRDRAFT_14762, PHATRDRAFT_45017, PHATRDRAFT_51297, PHATRDRAFT_48376, PHATR_18585, PHATRDRAFT_54834, PHATRDRAFT_30807, PHATR_41812, PHATR_18516, PHATRDRAFT_52539, PHATRDRAFT_51720, PHATRDRAFT_48866, PHATR_28191